One subsystem of CP038001 (sDiegoMart/coralme), a genome-scale metabolic model of an organism or community that the file does not name: 25 reactions and 16 genes.
The model file names no subsystems; reactions are grouped by the subsystem or pathway that their identifiers have in BiGG, VMH, KEGG or MetaCyc, so a group may be only a fragment of its pathway.

1. Murein D,D-endopeptidase (murein3px4p) (periplasm), EC 3.4.16.4, 3.4.21.-
   H2O + Two disacharide linked murein units, tripeptide crosslinked tetrapeptide (A2pm->D-ala) (middle of chain) => Two linked disacharide tetrapeptide and tripeptide murein units (uncrosslinked, middle of chain)  (periplasm)
   Genes: G_PA14_24690 or G_PA14_53020

2. Murein lytic transglycosylase (murein4p3p) (periplasm), EC 3.2.1.-
   Two linked disacharide tetrapeptide and tripeptide murein units (uncrosslinked, middle of chain) => N-Acetyl-D-glucosamine(anhydrous)N-Acetylmuramyl-tripeptide + N-Acetyl-D-glucosamine(anhydrous)N-Acetylmuramyl-tetrapeptide  (periplasm)
   Genes: G_PA14_12080 or G_PA14_15720 or G_PA14_25000 or G_PA14_48520

3. N-Acetyl-D-glucosamine(anhydrous)N-Acetylmuramyl-tripeptide amidase (periplasm), EC 3.5.1.28
   H2O + N-Acetyl-D-glucosamine(anhydrous)N-Acetylmuramyl-tripeptide => L-alanine-D-glutamate-meso-2,6-diaminoheptanedioate + N-Acetyl-D-glucosamine(anhydrous)N-Acetylmuramic acid  (periplasm)
   Genes: G_PA14_65370

4. Tripeptide (LalaDgluMdap) transport via ABC system (periplasm)
   ATP [cytosol] + H2O [cytosol] + L-alanine-D-glutamate-meso-2,6-diaminoheptanedioate [periplasm] => ADP [cytosol] + Phosphate [cytosol] + H+ [cytosol] + L-alanine-D-glutamate-meso-2,6-diaminoheptanedioate [cytosol]
   Genes: G_PA14_41130 or G_PA14_41140 or G_PA14_41150 or G_PA14_41160

5. UDP-N-acetylmuramate:L-alanyl-gamma-D-glutamyl-meso-diaminopimelate ligase, EC 6.3.2.-
   ATP + L-alanine-D-glutamate-meso-2,6-diaminoheptanedioate + UDP-N-acetylmuramate => ADP + Phosphate + H+ + UDP-N-acetylmuramoyl-L-alanyl-D-gamma-glutamyl-meso-2,6-diaminopimelate  (cytosol)
   Genes: G_PA14_11845

6. GlcNAc-anhMurNAc transport in via proton symport (periplasm)
   H+ [periplasm] + N-Acetyl-D-glucosamine(anhydrous)N-Acetylmuramic acid [periplasm] => H+ [cytosol] + N-Acetyl-D-glucosamine(anhydrous)N-Acetylmuramic acid [cytosol]
   Genes: G_PA14_57100

7. N-Acetyl-D-glucosamine(anhydrous)N-Acetylmuramyl beta -1,4-N-acetylglucosaminidase, EC 3.2.1.52
   H2O + N-Acetyl-D-glucosamine(anhydrous)N-Acetylmuramic acid => N-Acetyl-D-glucosamine + 1,6-anhydrous-N-Acetylmuramate  (cytosol)
   Genes: G_PA14_25195

8. 1,6-anhydrous-N-Acetylmuramate kinase, EC 2.7.1.170
   ATP + H2O + 1,6-anhydrous-N-Acetylmuramate => ADP + H+ + N-acetylmuramate 6-phosphate  (cytosol)
   Genes: G_PA14_08520

9. GlcNAc-anhMurNAc tripeptide transport in via proton symport (periplasm)
   H+ [periplasm] + N-Acetyl-D-glucosamine(anhydrous)N-Acetylmuramyl-tripeptide [periplasm] => H+ [cytosol] + N-Acetyl-D-glucosamine(anhydrous)N-Acetylmuramyl-tripeptide [cytosol]
   Genes: G_PA14_57100

10. N-Acetyl-D-glucosamine(anhydrous)N-Acetylmuramyl-tripeptide amidase
   H2O + N-Acetyl-D-glucosamine(anhydrous)N-Acetylmuramyl-tripeptide => L-alanine-D-glutamate-meso-2,6-diaminoheptanedioate + N-Acetyl-D-glucosamine(anhydrous)N-Acetylmuramic acid  (cytosol)
   Genes: G_PA14_58670

11. N-Acetyl-D-glucosamine(anhydrous)N-Acetylmuramyl-tripeptide beta -1,4-N-acetylglucosaminidase, EC 3.2.1.52
   H2O + N-Acetyl-D-glucosamine(anhydrous)N-Acetylmuramyl-tripeptide => N-Acetyl-D-glucosamine + 1,6-anhydrous-N-Acetylmuramyl-tripeptide  (cytosol)
   Genes: G_PA14_25195

12. Anhydrous-N-Acetylmuramyl-tripeptide amidase
   H2O + 1,6-anhydrous-N-Acetylmuramyl-tripeptide => L-alanine-D-glutamate-meso-2,6-diaminoheptanedioate + 1,6-anhydrous-N-Acetylmuramate  (cytosol)
   Genes: G_PA14_58670

13. N-Acetyl-D-glucosamine(anhydrous)N-Acetylmuramyl-tetrapeptide amidase (periplasm), EC 3.5.1.28
   H2O + N-Acetyl-D-glucosamine(anhydrous)N-Acetylmuramyl-tetrapeptide => L-alanine-D-glutamate-meso-2,6-diaminoheptanedioate-D-alanine + N-Acetyl-D-glucosamine(anhydrous)N-Acetylmuramic acid  (periplasm)
   Genes: G_PA14_65370

14. Tetrapeptide (LalaDgluMdapDala) transport via ABC system (periplasm)
   ATP [cytosol] + H2O [cytosol] + L-alanine-D-glutamate-meso-2,6-diaminoheptanedioate-D-alanine [periplasm] => ADP [cytosol] + Phosphate [cytosol] + H+ [cytosol] + L-alanine-D-glutamate-meso-2,6-diaminoheptanedioate-D-alanine [cytosol]
   Genes: G_PA14_41130 or G_PA14_41140 or G_PA14_41150 or G_PA14_41160

15. UDP-N-acetylmuramate:L-alanyl-gamma-D-glutamyl-meso-diaminopimelate-D-alanine ligase, EC 6.3.2.-
   ATP + L-alanine-D-glutamate-meso-2,6-diaminoheptanedioate-D-alanine + UDP-N-acetylmuramate => ADP + Phosphate + H+ + UDP-N-acetylmuramoyl-L-alanyl-D-gamma-glutamyl-meso-2,6-diaminopimelate-D-alanine  (cytosol)
   Genes: G_PA14_11845

16. GlcNAc-anhMurNAc tetrapeptide transport in via proton symport (periplasm)
   H+ [periplasm] + N-Acetyl-D-glucosamine(anhydrous)N-Acetylmuramyl-tetrapeptide [periplasm] => H+ [cytosol] + N-Acetyl-D-glucosamine(anhydrous)N-Acetylmuramyl-tetrapeptide [cytosol]
   Genes: G_PA14_57100

17. N-Acetyl-D-glucosamine(anhydrous)N-Acetylmuramyl-tetrapeptide amidase
   H2O + N-Acetyl-D-glucosamine(anhydrous)N-Acetylmuramyl-tetrapeptide => L-alanine-D-glutamate-meso-2,6-diaminoheptanedioate-D-alanine + N-Acetyl-D-glucosamine(anhydrous)N-Acetylmuramic acid  (cytosol)
   Genes: G_PA14_58670

18. N-Acetyl-D-glucosamine(anhydrous)N-Acetylmuramyl-tetrapeptide beta -1,4-N-acetylglucosaminidase, EC 3.2.1.52
   H2O + N-Acetyl-D-glucosamine(anhydrous)N-Acetylmuramyl-tetrapeptide => N-Acetyl-D-glucosamine + 1,6-anhydrous-N-Acetylmuramyl-tetrapeptide  (cytosol)
   Genes: G_PA14_25195

19. Anhydrous-N-Acetylmuramyl-tetrapeptide amidase
   H2O + 1,6-anhydrous-N-Acetylmuramyl-tetrapeptide => L-alanine-D-glutamate-meso-2,6-diaminoheptanedioate-D-alanine + 1,6-anhydrous-N-Acetylmuramate  (cytosol)
   Genes: G_PA14_58670

20. Murein D,D-endopeptidase (murein5px4p) (periplasm), EC 3.4.16.4, 3.4.21.-
   H2O + Two disacharide linked murein units, pentapeptide crosslinked tetrapeptide (A2pm->D-ala) (middle of chain) => Two linked disacharide pentapeptide and tetrapeptide murein units (uncrosslinked, middle of chain)  (periplasm)
   Genes: G_PA14_24690 or G_PA14_53020

21. Murein D,D-endopeptidase (murein4px4px4p) (periplasm), EC 3.4.16.4, 3.4.21.-
   H2O + Three disacharide linked murein units (tetrapeptide crosslinked tetrapeptide (A2pm->D-ala) & tetrapeptide corsslinked tetrapeptide (A2pm->D-ala)) (middle of chain) => Three disacharide linked murein units (tetrapeptide crosslinked tetrapeptide (A2pm->D-ala), one uncrosslinked tetrapaptide) (middle of chain)  (periplasm)
   Genes: G_PA14_24690 or G_PA14_53020

22. Murein lytic transglycosylase (murein4px4p4p) (periplasm), EC 3.2.1.-
   Three disacharide linked murein units (tetrapeptide crosslinked tetrapeptide (A2pm->D-ala), one uncrosslinked tetrapaptide) (middle of chain) => N-Acetyl-D-glucosamine(anhydrous)N-Acetylmuramyl-tetrapeptide + Two disacharide linked murein units, tetrapeptide corsslinked tetrapeptide (A2pm->D-ala) (middle of chain)  (periplasm)
   Genes: G_PA14_12080 or G_PA14_15720 or G_PA14_25000 or G_PA14_48520

23. Murein D,D-endopeptidase (murein4px4p) (periplasm), EC 3.4.16.4, 3.4.21.-
   H2O + Two disacharide linked murein units, tetrapeptide corsslinked tetrapeptide (A2pm->D-ala) (middle of chain) => Two linked disacharide tetrapeptide murein units (uncrosslinked, middle of chain)  (periplasm)
   Genes: G_PA14_24690 or G_PA14_53020

24. Murein lytic transglycosylase (murein4p4p) (periplasm), EC 3.2.1.-
   Two linked disacharide tetrapeptide murein units (uncrosslinked, middle of chain) => 2 N-Acetyl-D-glucosamine(anhydrous)N-Acetylmuramyl-tetrapeptide  (periplasm)
   Genes: G_PA14_12080 or G_PA14_15720 or G_PA14_25000 or G_PA14_48520

25. Murein lytic transglycosylase (murein3p3p) (periplasm), EC 3.2.1.-
   Two linked disacharide tripeptide murein units (uncrosslinked, middle of chain) => 2 N-Acetyl-D-glucosamine(anhydrous)N-Acetylmuramyl-tripeptide  (periplasm)
   Genes: G_PA14_12080 or G_PA14_15720 or G_PA14_25000 or G_PA14_48520

Subsystem: Murein Recycling